Phenylalanine, tyrosine and tryptophan biosynthesis in an organism or community that the file does not name
Subsystem of SRR9219852.asm1 (Gibbons-Lab/2021_microbiome_course_data), a genome-scale metabolic model of an organism or community that the file does not name. It holds 8 reactions and 8 genes.
The model file names no subsystems; reactions are grouped by the subsystem or pathway that their identifiers have in BiGG, VMH, KEGG or MetaCyc, so a group may be only a fragment of its pathway.

reaction | equation | compartment | EC | gene rule | PMID
ANS2: Anthranilate synthase 2 | Chorismate + Ammonium → Anthranilate + H2O + H+ + Pyruvate | cytosol | 4.1.3.27 | k141_18_173 or k141_59_99 or (k141_18_173 and k141_59_99) or (k141_59_98 and k141_59_99) | -
AROAT: Prephenate transaminase | L-Glutamate + H+ + Prephenate ⇌ L-Arogenate + 2-Oxoglutarate | cytosol | - | k141_71_112 | -
AROH: L-Arogenate hydro-lyase | L-Arogenate → CO2 + H2O + L-Phenylalanine | cytosol | 4.2.1.51, 4.2.1.91 | k141_73_51 | -
PHER: Phenylalanine racemase | L-Phenylalanine ⇌ D-phenylalanine + 2 H+ | cytosol | - | - | -
QUIDH: Quinate dehydrogenase  pyrroloquinoline quinone | Pyrroloquinoline-quinone + Quinate ⇌ 3-Dehydroquinate + Reduced pyrroloquinoline-quinone | cytosol | 1.1.5.8, 1.1.99.25 | k141_82_296 | -
QUIDHy: Quinate dehydrogenase  NADP | NADP+ + Quinate ⇌ 3-Dehydroquinate + H+ + NADPH | cytosol | - | k141_9_45 | -
QSDH | Pyrroloquinoline-quinone + Shikimate ⇌ 3-Dehydroshikimate + Reduced pyrroloquinoline-quinone | cytosol | - | k141_82_296 | -
SKDH_1 | 3-Dehydroshikimate + H+ + NADH → NAD+ + Shikimate | cytosol | - | k141_47_278 | -